KBase model GCF_000511355.1: Citrate cycle (TCA cycle)
Organism: Leisingera methylohalidivorans DSM 14336
11 reactions and 11 genes.
The model file names no subsystems; reactions are grouped by the subsystem or pathway that their identifiers have in BiGG, VMH, KEGG or MetaCyc, so a group may be only a fragment of its pathway.

- NAD + L-Malate <=> NADH + Oxaloacetate + H+ in the cytosol. (S)-malate:NAD+ oxidoreductase (EC 1.1.1.299, 1.1.1.37), encoded by METH_RS03170.
- H2O + Acetyl-CoA + Oxaloacetate => CoA + H+ + Citrate in the cytosol. acetyl-CoA:oxaloacetate C-acetyltransferase (thioester-hydrolysing) (EC 2.3.3.1, 2.3.3.16, 2.3.3.3), encoded by METH_RS08565.
- Citrate <=> H2O + cis-Aconitate in the cytosol. citrate hydro-lyase (cis-aconitate-forming) (EC 4.2.1.3, 4.2.1.4), encoded by METH_RS07665.
- Isocitrate <=> H2O + cis-Aconitate in the cytosol. isocitrate hydro-lyase (cis-aconitate-forming) (EC 4.2.1.3), encoded by METH_RS07665.
- ATP + CoA + Succinate <=> ADP + Phosphate + Succinyl-CoA in the cytosol. Succinate:CoA ligase (ADP-forming) (EC 6.2.1.5), encoded by METH_RS17525 and METH_RS17520 and METH_RS03165 and METH_RS03155.
- Succinyl-CoA + Dihydrolipoamide <=> CoA + S-Succinyldihydrolipoamide in the cytosol. succinyl-CoA:enzyme N6-(dihydrolipoyl)lysine S-succinyltransferase (EC 2.3.1.61), encoded by METH_RS03140.
- Lipoamide + 3-Carboxy-1-hydroxypropyl-ThPP <=> TPP + S-Succinyldihydrolipoamide in the cytosol. 3-Carboxy-1-hydroxypropyl-ThPP:lipoamde (EC 1.2.4.2), encoded by METH_RS03145.
- 2-Oxoglutarate + TPP + H+ => CO2 + 3-Carboxy-1-hydroxypropyl-ThPP in the cytosol. 2-Oxoglutarate:Thiamin diphosphate 2-oxidoreductase(decarboxylating (EC 1.2.4.2), encoded by METH_RS03145.
- L-Malate <=> H2O + Fumarate in the cytosol. (S)-malate hydro-lyase (fumarate-forming) (EC 4.2.1.2), encoded by METH_RS09965.
- NADP + Isocitrate <=> NADPH + H+ + Oxalosuccinate in the cytosol. Isocitrate:NADP+ oxidoreductase (decarboxylating) (EC 1.1.1.42), encoded by METH_RS03765.
- H+ + Oxalosuccinate => CO2 + 2-Oxoglutarate in the cytosol. oxalosuccinate carboxy-lyase (2-oxoglutarate-forming) (EC 1.1.1.42, 4.1.1.-), encoded by METH_RS03765.